Pathway: Other types of O-glycan biosynthesis - Streptomyces sp. SAT1
KEGG pathway strt00514
Organism: Streptomyces sp. SAT1 (Prokaryotes > Bacteria > Actinomycetota > Streptomyces)
Derived from the reference map by orthology, which does not show that the pathway is active here.
Class: Metabolism > Glycan biosynthesis and metabolism

Reactions:
  Dolichyl phosphate D-mannose + [Protein]-L-serine <=> Dolichyl phosphate + G13027 (R07620, EC 2.4.1.109). Catalysed by dolichyl-phosphate-mannose-protein mannosyltransferase: A8713_12835.
